Pyruvate metabolism in Microbacterium humi DSM 21799
Subsystem of EMBL GEMs Microbacterium humi DSM 21799, a genome-scale metabolic model of Microbacterium humi DSM 21799. It holds 11 reactions and 10 genes.
The model file names no subsystems; reactions are grouped by the subsystem or pathway that their identifiers have in BiGG, VMH, KEGG or MetaCyc, so a group may be only a fragment of its pathway.

- Acetate + ATP <=> Acetyl phosphate + ADP in the cytosol. Acetate kinase (EC 2.7.2.15), encoded by WP_091183515.1.
- Acetyl-CoA + Phosphate <=> Acetyl phosphate + CoA in the cytosol. Phosphotransacetylase (EC 2.3.1.8), encoded by WP_091183512.1.
- Acetate + ATP + CoA => Acetyl-CoA + AMP + Diphosphate in the cytosol. Acetyl-CoA synthetase (EC 6.2.1.1), encoded by WP_091183964.1 or WP_091186598.1.
- Acetol + H+ + NADPH => (S)-Propane-1,2-diol + NADP+ in the cytosol. Aldose reductase (acetol), no gene assigned.
- FAD + L-Malate => FADH2 + Oxaloacetate in the cytosol. (S)-Malate:(acceptor) oxidoreductase (EC 1.1.5.4), encoded by WP_091183773.1.
- L-Lactate <=> D-Lactate in the cytosol. Lactate racemase (EC 5.1.2.1), no gene assigned.
- Reduced glutathione + D-Lactaldehyde + NAD+ <=> H+ + (R)-S-Lactoylglutathione + NADH in the cytosol. D-Lactaldehyde NAD+ oxidoreductase (glutathione-formylating), encoded by WP_091185395.1.
- CoA + H+ + Pyruvate + Flavodoxin (oxidized) - obsolete => Acetyl-CoA + CO2 + Flavodoxin (reduced) - obsolete in the cytosol. Pyruvate flavodoxin oxidoreductase (EC 1.2.7.-, 1.2.7.1), encoded by WP_091181470.1 and WP_091185023.1.
- H+ + H2O + 1.5 O2 + Phosphate + Pyruvate => Acetyl phosphate + CO2 + 2 Hydrogen peroxide in the cytosol. Pyruvate Oxidase (2), encoded by WP_091182749.1.
- Acetaldehyde + H+ + NADH => Ethanol + NAD+ in the cytosol. Alcohol dehydrogenase  reverse rxn  acetaldehyde   ethanol (EC 1.1.1.71), encoded by WP_091180372.1.
- Ethanol + NAD+ <=> Acetaldehyde + H+ + NADH in the cytosol. Alcohol dehydrogenase (ethanol) (EC 1.1.1.71), encoded by WP_091180372.1.